Biosynthesis of secondary metabolites - Micromonas pusilla (part 3 of 3)
KEGG pathway mpp01110
Organism: Micromonas pusilla (Eukaryotes > Plants > Green algae > Mamiellophyceae)
Derived from the reference map by orthology, which does not show that the pathway is active here.

Further reactions:
* 2-Phospho-D-glycerate <=> Phosphoenolpyruvate. 2-Phospho-D-glycerate <=> Phosphoenolpyruvate + H2O (R00658, EC 4.2.1.11). Catalysed by enolase 1/2/3: MICPUCDRAFT_43957.
* 2-Phospho-D-glycerate <=> 3-Phospho-D-glycerate (R01518, EC 5.4.2.11, 5.4.2.12). Catalysed by 2,3-bisphosphoglycerate-independent phosphoglycerate mutase: JGI:MicpuC2_26927 (MICPUCDRAFT_26927); 2,3-bisphosphoglycerate-dependent phosphoglycerate mutase: JGI:MicpuC2_41868 (MICPUCDRAFT_41868).
* Ammonia <=> L-Glutamine. L-Glutamine + H2O <=> L-Glutamate + Ammonia (R00256, EC 6.3.5.5). Catalysed by carbamoyl-phosphate synthase large subunit: MICPUCDRAFT_16722; carbamoyl-phosphate synthase small subunit: MICPUCDRAFT_46001.
* L-Proline <=> (S)-1-Pyrroline-5-carboxylate. L-Proline + NAD+ <=> (S)-1-Pyrroline-5-carboxylate + NADH + H+ (R01248, EC 1.5.1.2). Catalysed by pyrroline-5-carboxylate reductase: MICPUCDRAFT_49529, P5CR (MICPUCDRAFT_53732).
* L-Proline <=> (S)-1-Pyrroline-5-carboxylate. L-Proline + NADP+ <=> (S)-1-Pyrroline-5-carboxylate + NADPH + H+ (R01251, EC 1.5.1.2). Catalysed by pyrroline-5-carboxylate reductase: MICPUCDRAFT_49529, P5CR.
* ATP + Glycerol <=> ADP + sn-Glycerol 3-phosphate (R00847, EC 2.7.1.30). Catalysed by glycerol kinase: MICPUCDRAFT_45227.
* ADP <=> ATP. ATP + H2O <=> ADP + Orthophosphate (R00086, EC 3.6.1.5). Catalysed by apyrase: MICPUCDRAFT_32900.
* Links 1-Acylglycerol and Glycerol. 1-Acylglycerol + H2O <=> Glycerol + Fatty acid (R01351, EC 3.1.1.23). Catalysed by acylglycerol lipase: MICPUCDRAFT_23233, MICPUCDRAFT_56212.
* Links D-Glyceraldehyde and D-Glycerate. D-Glyceraldehyde + NAD+ + H2O <=> D-Glycerate + NADH + H+ (R01752, EC 1.2.1.3). Catalysed by aldehyde dehydrogenase (NAD+): MICPUCDRAFT_21368, MICPUCDRAFT_55745.
* Links Triacylglycerol and 1,2-Diacyl-sn-glycerol. Triacylglycerol + H2O <=> 1,2-Diacyl-sn-glycerol + Fatty acid (R02250, EC 3.1.1.3). Catalysed by TAG lipase / steryl ester hydrolase / phospholipase A2 / LPA acyltransferase: MICPUCDRAFT_3862, MICPUCDRAFT_49122.
* 1,2-Diacyl-sn-glycerol <=> Phosphatidate. Phosphatidate + H2O <=> 1,2-Diacyl-sn-glycerol + Orthophosphate (R02239, EC 3.1.3.4). Catalysed by phosphatidate phosphatase LPIN: MICPUCDRAFT_57652; diacylglycerol diphosphate phosphatase / phosphatidate phosphatase: MICPUCDRAFT_65370.
* Phosphatidate <=> CDP-diacylglycerol. CTP + Phosphatidate <=> Diphosphate + CDP-diacylglycerol (R01799, EC 2.7.7.41). Catalysed by phosphatidate cytidylyltransferase: MICPUCDRAFT_47930, MICPUCDRAFT_49712.
* Phosphatidate <=> 1-Acyl-sn-glycerol 3-phosphate. Phosphatidate + CoA <=> 1-Acyl-sn-glycerol 3-phosphate + Acyl-CoA (R02241, EC 2.3.1.51). Catalysed by 1-acyl-sn-glycerol-3-phosphate acyltransferase: MICPUCDRAFT_4985; lysophospholipid acyltransferase: MICPUCDRAFT_23556; TAG lipase / steryl ester hydrolase / phospholipase A2 / LPA acyltransferase: MICPUCDRAFT_3862, MICPUCDRAFT_49122.
* 1,2-Diacyl-sn-glycerol <=> Phosphatidate. ATP + 1,2-Diacyl-sn-glycerol <=> ADP + Phosphatidate (R02240, EC 2.7.1.107). Catalysed by diacylglycerol kinase (ATP): MICPUCDRAFT_16590, MICPUCDRAFT_51131.
* Links 1,2-Diacyl-sn-glycerol and Triacylglycerol. Phospholipid + 1,2-Diacyl-sn-glycerol <=> Lysophospholipid + Triacylglycerol (R05333, EC 2.3.1.158). Catalysed by phospholipid:diacylglycerol acyltransferase: MICPUCDRAFT_58904.
* Links Triacylglycerol and 1,2-Diacyl-sn-glycerol. Triacylglycerol + CoA <=> 1,2-Diacyl-sn-glycerol + Acyl-CoA (R02251, EC 2.3.1.20). Catalysed by diacylglycerol O-acyltransferase 2, plant: MICPUCDRAFT_19637; diacylglycerol/phytol O-acyltransferase: MICPUCDRAFT_17329.
* Links 1,2-Diacyl-sn-glycerol and Sulfoquinovosyldiacylglycerol. UDP-6-sulfoquinovose + 1,2-Diacyl-sn-glycerol <=> Sulfoquinovosyldiacylglycerol + UDP (R06867). Catalysed by sulfoquinovosyltransferase: MICPUCDRAFT_56959.
* Phosphatidylcholine <=> (9Z,12Z,15Z)-Octadecatrienoic acid. Phosphatidylcholine + H2O <=> 1-Acyl-sn-glycero-3-phosphocholine + (9Z,12Z,15Z)-Octadecatrienoic acid (R07859, EC 3.1.1.4). Catalysed by secretory phospholipase A2: MICPUCDRAFT_56482; TAG lipase / steryl ester hydrolase / phospholipase A2 / LPA acyltransferase: MICPUCDRAFT_3862, MICPUCDRAFT_49122.
* Phosphatidylethanolamine <=> 1,2-Diacyl-sn-glycerol. CDP-ethanolamine + 1,2-Diacyl-sn-glycerol <=> CMP + Phosphatidylethanolamine (R02057, EC 2.7.8.1). Catalysed by ethanolaminephosphotransferase: MICPUCDRAFT_16474.
* Phosphatidylserine <=> Phosphatidylethanolamine. Phosphatidylethanolamine + L-Serine <=> Phosphatidylserine + Ethanolamine (R07376, EC 2.7.8.29). Catalysed by phosphatidylserine synthase 2: MICPUCDRAFT_51318.
* ADP <=> ATP. ATP + NDP <=> ADP + Nucleoside triphosphate (R00331, EC 2.7.4.6). Catalysed by nucleoside-diphosphate kinase: MICPUCDRAFT_20218, MICPUCDRAFT_35405, MICPUCDRAFT_60912.
* L-Glutamate 5-semialdehyde <=> L-Glutamyl 5-phosphate. L-Glutamate 5-semialdehyde + Orthophosphate + NADP+ <=> L-Glutamyl 5-phosphate + NADPH + H+ (R03313, EC 1.2.1.41). Catalysed by delta-1-pyrroline-5-carboxylate synthetase: MICPUCDRAFT_30966.
* N-Acetyl-L-glutamate 5-semialdehyde <=> N-Acetyl-L-glutamate 5-phosphate. N-Acetyl-L-glutamate 5-semialdehyde + Orthophosphate + NADP+ <=> N-Acetyl-L-glutamate 5-phosphate + NADPH + H+ (R03443, EC 1.2.1.38). Catalysed by N-acetyl-gamma-glutamyl-phosphate reductase: MICPUCDRAFT_45655.
* L-Ornithine <=> Putrescine. L-Ornithine <=> Putrescine + CO2 (R00670, EC 4.1.1.17). Catalysed by ornithine decarboxylase: MICPUCDRAFT_56850.
* N-Methylputrescine <=> 1-Methylpyrrolinium. N-Methylputrescine + Oxygen + H+ <=> 1-Methylpyrrolinium + Hydrogen peroxide + Ammonia (R04027, EC 1.4.3.21). Catalysed by primary-amine oxidase: JGI:MicpuC2_45402.
* S-Adenosylmethioninamine + Putrescine <=> Spermidine. S-Adenosylmethioninamine + Putrescine <=> 5'-Methylthioadenosine + Spermidine (R01920, EC 2.5.1.16). Catalysed by spermidine synthase: MICPUCDRAFT_45807.
* sn-Glycerol 3-phosphate <=> Glycerone phosphate. sn-Glycerol 3-phosphate + NAD+ <=> Glycerone phosphate + NADH + H+ (R00842, EC 1.1.1.8). Catalysed by glycerol-3-phosphate dehydrogenase (NAD+): MICPUCDRAFT_34755.
* sn-Glycerol 3-phosphate <=> 1-Acyl-sn-glycerol 3-phosphate. sn-Glycerol 3-phosphate + Acyl-CoA <=> 1-Acyl-sn-glycerol 3-phosphate + CoA (R00851, EC 2.3.1.15). Catalysed by glycerol-3-phosphate O-acyltransferase 3/4: MICPUCDRAFT_36845.
* D-Ribulose 5-phosphate <=> D-Xylulose 5-phosphate (R01529, EC 5.1.3.1). Catalysed by ribulose-phosphate 3-epimerase: MICPUCDRAFT_47473, MICPUCDRAFT_58794.
* 4-Hydroxy-3-polyprenylbenzoate <=> 3,4-Dihydroxy-5-polyprenylbenzoate. 4-Hydroxy-3-polyprenylbenzoate + 2 Reduced [2Fe-2S] ferredoxin + Oxygen + 2 H+ <=> 3,4-Dihydroxy-5-polyprenylbenzoate + 2 Oxidized [2Fe-2S] ferredoxin + H2O (R08770, EC 1.14.15.45). Catalysed by 4-hydroxy-3-polyprenylbenzoate 5-hydroxylase / 2-methoxy-6-polyprenylphenol 4-hydroxylase: JGI:MicpuC2_50495 (MICPUCDRAFT_50495).
* 3-Methoxy-4-hydroxy-5-polyprenylbenzoate <=> 2-Polyprenyl-6-methoxyphenol. 3-Methoxy-4-hydroxy-5-polyprenylbenzoate <=> 2-Polyprenyl-6-methoxyphenol + CO2 (R08772, EC 4.1.1.130). Catalysed by 4-hydroxy-3-methoxy-5-polyprenylbenzoate decarboxylase: MICPUCDRAFT_45887.
* 2-Polyprenyl-6-methoxyphenol <=> 2-Polyprenyl-6-methoxy-1,4-benzoquinone. 2-Polyprenyl-6-methoxyphenol + Oxygen <=> 2-Polyprenyl-6-methoxy-1,4-benzoquinone + H2O (R08773, EC 1.14.13.-). Catalysed by 4-hydroxy-3-polyprenylbenzoate 5-hydroxylase / 2-methoxy-6-polyprenylphenol 4-hydroxylase: JGI:MicpuC2_50495.
* 2-Polyprenyl-6-methoxy-1,4-benzoquinone <=> 2-Polyprenyl-3-methyl-6-methoxy-1,4-benzoquinone. 2-Polyprenyl-6-methoxy-1,4-benzoquinone + S-Adenosyl-L-methionine <=> 2-Polyprenyl-3-methyl-6-methoxy-1,4-benzoquinone + S-Adenosyl-L-homocysteine (R08774). Catalysed by 2-methoxy-6-polyprenyl-1,4-benzoquinol methylase: COQ5.
* D-Fructose 6-phosphate <=> D-Fructose 1,6-bisphosphate. ATP + D-Fructose 6-phosphate <=> ADP + D-Fructose 1,6-bisphosphate (R00756, EC 2.7.1.11). Catalysed by 6-phosphofructokinase 1: MICPUCDRAFT_23815, PFK (MICPUCDRAFT_53485).
* D-Fructose 1,6-bisphosphate <=> Glycerone phosphate + D-Glyceraldehyde 3-phosphate (R01068, EC 4.1.2.13). Catalysed by fructose-bisphosphate aldolase, class I: MICPUCDRAFT_27367, MICPUCDRAFT_45108; fructose-bisphosphate aldolase, class II: MICPUCDRAFT_49399.
* D-Glyceraldehyde 3-phosphate <=> Glycerone phosphate (R01015, EC 5.3.1.1). Catalysed by triosephosphate isomerase (TIM): MICPUCDRAFT_34435, MICPUCDRAFT_46562.
* D-Glyceraldehyde 3-phosphate <=> 3-Phospho-D-glyceroyl phosphate. D-Glyceraldehyde 3-phosphate + Orthophosphate + NAD+ <=> 3-Phospho-D-glyceroyl phosphate + NADH + H+ (R01061, EC 1.2.1.12). Catalysed by glyceraldehyde 3-phosphate dehydrogenase (phosphorylating): GAPDH_1 (MICPUCDRAFT_27359), GAPDH_2 (MICPUCDRAFT_4895).
* D-Glyceraldehyde 3-phosphate + D-Fructose 6-phosphate <=> D-Erythrose 4-phosphate + D-Xylulose 5-phosphate. D-Fructose 6-phosphate + D-Glyceraldehyde 3-phosphate <=> D-Erythrose 4-phosphate + D-Xylulose 5-phosphate (R01067, EC 2.2.1.1). Catalysed by transketolase: MICPUCDRAFT_34943.
* D-Glyceraldehyde 3-phosphate + Sedoheptulose 7-phosphate <=> D-Xylulose 5-phosphate + D-Ribose 5-phosphate. Sedoheptulose 7-phosphate + D-Glyceraldehyde 3-phosphate <=> D-Ribose 5-phosphate + D-Xylulose 5-phosphate (R01641, EC 2.2.1.1). Catalysed by transketolase: MICPUCDRAFT_34943.
* D-Ribose 5-phosphate <=> 5-Phospho-alpha-D-ribose 1-diphosphate. ATP + D-Ribose 5-phosphate <=> AMP + 5-Phospho-alpha-D-ribose 1-diphosphate (R01049, EC 2.7.6.1). Catalysed by ribose-phosphate pyrophosphokinase: MICPUCDRAFT_13173.
* D-Ribose 5-phosphate <=> D-Ribulose 5-phosphate (R01056, EC 5.3.1.6). Catalysed by ribose 5-phosphate isomerase A: MICPUCDRAFT_15487.
* D-Glyceraldehyde 3-phosphate + Sedoheptulose 7-phosphate <=> D-Erythrose 4-phosphate + D-Fructose 6-phosphate. Sedoheptulose 7-phosphate + D-Glyceraldehyde 3-phosphate <=> D-Erythrose 4-phosphate + D-Fructose 6-phosphate (R08575, EC 2.2.1.2). Catalysed by transaldolase: MICPUCDRAFT_21519, MICPUCDRAFT_59680.
* D-Fructose 6-phosphate <=> D-Fructose 1,6-bisphosphate. D-Fructose 1,6-bisphosphate + H2O <=> D-Fructose 6-phosphate + Orthophosphate (R00762, EC 3.1.3.11). Catalysed by fructose-1,6-bisphosphatase I: FBPASE_3 (MICPUCDRAFT_14054), FBPASE_2 (MICPUCDRAFT_14601), FBPASE_1 (MICPUCDRAFT_48988).
* 2-Oxoadipate <=> Glutaryl-CoA. 2-Oxoadipate + CoA + NAD+ <=> Glutaryl-CoA + CO2 + NADH + H+ (R01933, EC 1.2.1.-). Catalysed by dihydrolipoyl dehydrogenase: DLDH-GCSL, DLDH2-GCSL2; 2-oxoglutarate dehydrogenase E2 component (dihydrolipoamide succinyltransferase): MICPUCDRAFT_65465.
* Indole <=> L-Tryptophan. L-Serine + Indole <=> L-Tryptophan + H2O (R00674, EC 4.2.1.20). Catalysed by tryptophan synthase alpha chain: JGI:MicpuC2_35499; tryptophan synthase beta chain: JGI:MicpuC2_33061.
* L-Arginine <=> Urea + L-Ornithine. L-Arginine + H2O <=> L-Ornithine + Urea (R00551, EC 3.5.3.1). Catalysed by arginase: MICPUCDRAFT_15814.
* (S)-Malate <=> Fumarate. (S)-Malate <=> Fumarate + H2O (R01082, EC 4.2.1.2). Catalysed by fumarate hydratase, class I: MICPUCDRAFT_46951; fumarate hydratase, class II: MICPUCDRAFT_43834.
* D-Glucose 1-phosphate <=> alpha-D-Glucose 6-phosphate (R00959, EC 5.4.2.2). Catalysed by phosphoglucomutase: PGM1 (MICPUCDRAFT_70805).
* alpha-D-Glucose 6-phosphate <=> beta-D-Glucose 6-phosphate (R02739, EC 5.1.3.15, 5.3.1.9). Catalysed by glucose-6-phosphate 1-epimerase: MICPUCDRAFT_18576, MICPUCDRAFT_32934, MICPUCDRAFT_49727, MICPUCDRAFT_55309; glucose-6-phosphate isomerase: MICPUCDRAFT_20452.
* beta-D-Glucose 6-phosphate <=> D-Glucono-1,5-lactone 6-phosphate. beta-D-Glucose 6-phosphate + NADP+ <=> D-Glucono-1,5-lactone 6-phosphate + NADPH + H+ (R02736, EC 1.1.1.363, 1.1.1.49). Catalysed by glucose-6-phosphate 1-dehydrogenase: MICPUCDRAFT_15872, MICPUCDRAFT_18868, MICPUCDRAFT_49510.
* D-Glucono-1,5-lactone 6-phosphate <=> 6-Phospho-D-gluconate. D-Glucono-1,5-lactone 6-phosphate + H2O <=> 6-Phospho-D-gluconate (R02035, EC 3.1.1.31). Catalysed by 6-phosphogluconolactonase: MICPUCDRAFT_39254, MICPUCDRAFT_6362.
* 6-Phospho-D-gluconate <=> D-Ribulose 5-phosphate. 6-Phospho-D-gluconate + NADP+ <=> D-Ribulose 5-phosphate + CO2 + NADPH + H+ (R01528, EC 1.1.1.44). Catalysed by 6-phosphogluconate dehydrogenase: MICPUCDRAFT_28256.
* 6-Phospho-D-gluconate <=> D-Ribulose 5-phosphate. 6-Phospho-D-gluconate + NAD+ <=> D-Ribulose 5-phosphate + CO2 + NADH + H+ (R10221, EC 1.1.1.343). Catalysed by 6-phosphogluconate dehydrogenase: MICPUCDRAFT_28256.
* beta-D-Glucose 6-phosphate <=> D-Glucono-1,5-lactone 6-phosphate. beta-D-Glucose 6-phosphate + NAD+ <=> D-Glucono-1,5-lactone 6-phosphate + NADH + H+ (R10907, EC 1.1.1.363). Catalysed by glucose-6-phosphate 1-dehydrogenase: MICPUCDRAFT_15872, MICPUCDRAFT_18868, MICPUCDRAFT_49510.
* alpha-D-Glucose 6-phosphate <=> beta-D-Fructose 6-phosphate (R02740, EC 5.3.1.9). Catalysed by glucose-6-phosphate isomerase: MICPUCDRAFT_20452.
* alpha-D-Glucose 6-phosphate <=> D-Fructose 6-phosphate (R13199, EC 5.3.1.9). Catalysed by glucose-6-phosphate isomerase: MICPUCDRAFT_20452.
* D-Glucose 1-phosphate <=> D-Glucose 6-phosphate (R08639, EC 5.4.2.2). Catalysed by phosphoglucomutase: PGM1.
* D-Glucose 6-phosphate <=> D-Glucose. ATP + D-Glucose <=> ADP + D-Glucose 6-phosphate (R00299, EC 2.7.1.2). Catalysed by glucokinase: MICPUCDRAFT_25964.
* D-Glucose 6-phosphate <=> D-Fructose 6-phosphate (R00771, EC 5.3.1.9). Catalysed by glucose-6-phosphate isomerase: MICPUCDRAFT_20452.
* D-Glucose 6-phosphate <=> 1D-myo-Inositol 3-phosphate (R07324, EC 5.5.1.4). Catalysed by myo-inositol-1-phosphate synthase: MICPUCDRAFT_31973.
* 1D-myo-Inositol 3-phosphate <=> myo-Inositol. 1D-myo-Inositol 3-phosphate + H2O <=> myo-Inositol + Orthophosphate (R01187, EC 3.1.3.25). Catalysed by myo-inositol-1(or 4)-monophosphatase: MICPUCDRAFT_60543; inositol-phosphate phosphatase / L-galactose 1-phosphate phosphatase: MICPUCDRAFT_15690; inositol-phosphate phosphatase / L-galactose 1-phosphate phosphatase / histidinol-phosphatase: MICPUCDRAFT_14899.
* Starch <=> D-Glucose 1-phosphate. Starch + Orthophosphate <=> Amylose + D-Glucose 1-phosphate (R02111, EC 2.4.1.1). Catalysed by glycogen phosphorylase: PHO2 (MICPUCDRAFT_35182), PHO3 (MICPUCDRAFT_35264), PHO1 (MICPUCDRAFT_49649); 4-alpha-glucanotransferase: DPE2 (MICPUCDRAFT_20445), DPE1 (MICPUCDRAFT_25076).
* Starch <=> Maltose + Dextrin. Starch <=> Dextrin + Maltose (R02112, EC 3.2.1.1, 3.2.1.2). Catalysed by alpha-amylase: AMY2 (MICPUCDRAFT_26376), AMY3 (MICPUCDRAFT_26488), AMY4 (MICPUCDRAFT_28161), AMY5 (MICPUCDRAFT_30498), AMY1 (MICPUCDRAFT_52425); beta-amylase: BAM2 (MICPUCDRAFT_19268), BAM1 (MICPUCDRAFT_21290).
* Maltodextrin <=> Maltose. Maltodextrin + H2O <=> Maltose (R11262, EC 3.2.1.1, 3.2.1.2). Catalysed by alpha-amylase: AMY2, AMY3, AMY4, AMY5, AMY1; beta-amylase: BAM2, BAM1.
* alpha,alpha-Trehalose <=> D-Glucose. alpha,alpha-Trehalose + H2O <=> 2 D-Glucose (R00010, EC 3.2.1.28). Catalysed by alpha,alpha-trehalase: MICPUCDRAFT_1967.
* Succinate <=> Succinyl-CoA. GTP + Succinate + CoA <=> GDP + Orthophosphate + Succinyl-CoA (R00432, EC 6.2.1.4). Catalysed by succinyl-CoA synthetase alpha subunit: MICPUCDRAFT_45127; succinyl-CoA synthetase beta subunit: MICPUCDRAFT_34011.
* Succinate <=> Succinyl-CoA. ITP + Succinate + CoA <=> IDP + Orthophosphate + Succinyl-CoA (R00727, EC 6.2.1.4). Catalysed by succinyl-CoA synthetase alpha subunit: MICPUCDRAFT_45127; succinyl-CoA synthetase beta subunit: MICPUCDRAFT_34011.
* Succinate <=> Fumarate. Quinone + Succinate <=> Hydroquinone + Fumarate (R02164, EC 1.3.5.1). Catalysed by succinate dehydrogenase (ubiquinone) flavoprotein subunit: MICPUCDRAFT_30055; succinate dehydrogenase (ubiquinone) iron-sulfur subunit: MICPUCDRAFT_48178; succinate dehydrogenase (ubiquinone) cytochrome b560 subunit: MICPUCDRAFT_69902; succinate dehydrogenase (ubiquinone) membrane anchor subunit: MICPUCDRAFT_37472.
* O-Phospho-L-homoserine <=> L-Cystathionine. O-Phospho-L-homoserine + L-Cysteine <=> L-Cystathionine + Orthophosphate (R13363, EC 2.5.1.160). Catalysed by plant cystathionine gamma-synthase: MICPUCDRAFT_25455.
* L-Threonine <=> Glycine. L-Threonine <=> Glycine + Acetaldehyde (R00751, EC 4.1.2.48). Catalysed by threonine aldolase: JGI:MicpuC2_47432 (MICPUCDRAFT_47432).
* L-Threonine <=> 2-Oxobutanoate. L-Threonine <=> 2-Oxobutanoate + Ammonia (R00996, EC 4.3.1.19). Catalysed by threonine dehydratase: JGI:MicpuC2_14650, JGI:MicpuC2_63278; L-serine/L-threonine ammonia-lyase: JGI:MicpuC2_56717.
* Geranyl diphosphate <=> all-trans-Nonaprenyl diphosphate. Geranyl diphosphate + 7 Isopentenyl diphosphate <=> all-trans-Nonaprenyl diphosphate + 7 Diphosphate (R09250, EC 2.5.1.84). Catalysed by all-trans-nonaprenyl-diphosphate synthase: MICPUCDRAFT_23095.
* beta-Carotene <=> 9-cis-beta-Carotene (R10282, EC 5.2.1.14). Catalysed by beta-carotene isomerase: MICPUCDRAFT_43753.
* Links Echinenone and 3'-Hydroxyechinenone. Echinenone + 2 Reduced ferredoxin + H+ + Oxygen <=> 3'-Hydroxyechinenone + 2 Oxidized ferredoxin + H2O (R07561, EC 1.14.15.24). Catalysed by beta-carotene 3-hydroxylase: CRTR.
* Links 3'-Hydroxyechinenone and Adonixanthin. 3'-Hydroxyechinenone + 2 Reduced ferredoxin + H+ + Oxygen <=> Adonixanthin + 2 Oxidized ferredoxin + H2O (R07569, EC 1.14.15.24). Catalysed by beta-carotene 3-hydroxylase: CRTR.
* Echinenone <=> 3-Hydroxyechinenone. Echinenone + 2 Reduced ferredoxin + H+ + Oxygen <=> 3-Hydroxyechinenone + 2 Oxidized ferredoxin + H2O (R07562, EC 1.14.15.24). Catalysed by beta-carotene 3-hydroxylase: CRTR.
* 3-Hydroxyechinenone <=> Adonixanthin. 3-Hydroxyechinenone + 2 Reduced ferredoxin + H+ + Oxygen <=> Adonixanthin + 2 Oxidized ferredoxin + H2O (R07570, EC 1.14.15.24). Catalysed by beta-carotene 3-hydroxylase: CRTR.
* Fe-coproporphyrin III <=> Coproporphyrin III. Fe-coproporphyrin III + 2 H+ <=> Coproporphyrin III + Fe2+ (R11329, EC 4.99.1.9). Catalysed by protoporphyrin/coproporphyrin ferrochelatase: HEMH.
* Aminofructose 6-phosphate <=> Iminoerythrose 4-phosphate. Aminofructose 6-phosphate + D-Ribose 5-phosphate <=> Iminoerythrose 4-phosphate + Sedoheptulose 7-phosphate (R06590, EC 2.2.1.1). Catalysed by transketolase: MICPUCDRAFT_34943.
* Cadaverine <=> 5-Aminopentanal. Cadaverine + H2O + Oxygen <=> 5-Aminopentanal + Ammonia + Hydrogen peroxide (R06740, EC 1.4.3.21). Catalysed by primary-amine oxidase: JGI:MicpuC2_45402.
* AMP <=> ADP. ADP + H2O <=> AMP + Orthophosphate (R00122, EC 3.6.1.5). Catalysed by apyrase: MICPUCDRAFT_32900.
* AMP <=> ADP. ATP + AMP <=> 2 ADP (R00127, EC 2.7.4.3). Catalysed by adenylate kinase: MICPUCDRAFT_17674, MICPUCDRAFT_19341, MICPUCDRAFT_32766, MICPUCDRAFT_41274, MICPUCDRAFT_67168; adenylate kinase: MICPUCDRAFT_13464.
* AMP <=> IMP. AMP + H2O <=> IMP + Ammonia (R00181, EC 3.5.4.6). Catalysed by AMP deaminase: MICPUCDRAFT_27810.
* IMP <=> 1-(5'-Phosphoribosyl)-5-formamido-4-imidazolecarboxamide. IMP + H2O <=> 1-(5'-Phosphoribosyl)-5-formamido-4-imidazolecarboxamide (R01127, EC 3.5.4.10). Catalysed by phosphoribosylaminoimidazolecarboxamide formyltransferase / IMP cyclohydrolase: MICPUCDRAFT_52529.
* IMP <=> Xanthosine 5'-phosphate. IMP + NAD+ + H2O <=> Xanthosine 5'-phosphate + NADH + H+ (R01130, EC 1.1.1.205). Catalysed by IMP dehydrogenase: MICPUCDRAFT_27930.
* Xanthosine 5'-phosphate <=> Xanthine. Xanthosine 5'-phosphate + Diphosphate <=> Xanthine + 5-Phospho-alpha-D-ribose 1-diphosphate (R02142, EC 2.4.2.8). Catalysed by hypoxanthine phosphoribosyltransferase: MICPUCDRAFT_18683.
* Xanthosine 5'-phosphate <=> Xanthosine. Xanthosine 5'-phosphate + H2O <=> Xanthosine + Orthophosphate (R02719, EC 3.1.3.5). Catalysed by 5'-nucleotidase: MICPUCDRAFT_59761; 5'/3'-nucleotidase: MICPUCDRAFT_47829.
* Sulfate <=> Adenylyl sulfate. ATP + Sulfate <=> Diphosphate + Adenylyl sulfate (R00529, EC 2.7.7.4). Catalysed by sulfate adenylyltransferase: MICPUCDRAFT_30508.
* L-Asparagine <=> L-Aspartate. ATP + L-Aspartate + L-Glutamine + H2O <=> AMP + Diphosphate + L-Asparagine + L-Glutamate (R00578, EC 6.3.5.4). Catalysed by asparagine synthase (glutamine-hydrolysing): ASN2 (MICPUCDRAFT_21388).
* N-Acetylornithine <=> L-Ornithine. N-Acetylornithine + H2O <=> Acetate + L-Ornithine (R00669, EC 3.5.1.16). Catalysed by acetylornithine deacetylase: MICPUCDRAFT_33575.
* Ethanol <=> Acetaldehyde. Ethanol + NADP+ <=> Acetaldehyde + NADPH + H+ (R00746, EC 1.1.1.2). Catalysed by alcohol dehydrogenase (NADP+): MICPUCDRAFT_16552, MICPUCDRAFT_38282, MICPUCDRAFT_44192, MICPUCDRAFT_47400, MICPUCDRAFT_49705.
* Ethanol <=> Acetaldehyde. Ethanol + NAD+ <=> Acetaldehyde + NADH + H+ (R00754, EC 1.1.1.1). Catalysed by S-(hydroxymethyl)glutathione dehydrogenase / alcohol dehydrogenase: MICPUCDRAFT_56831, MICPUCDRAFT_58498.
* L-Leucine <=> 4-Methyl-2-oxopentanoate. L-Leucine + 2-Oxoglutarate <=> 4-Methyl-2-oxopentanoate + L-Glutamate (R01090, EC 2.6.1.42). Catalysed by branched-chain amino acid aminotransferase: JGI:MicpuC2_47963, JGI:MicpuC2_49600.
* Butanoyl-CoA <=> Crotonoyl-CoA. Butanoyl-CoA + FAD <=> FADH2 + Crotonoyl-CoA (R01175, EC 1.3.3.6, 1.3.8.7). Catalysed by acyl-CoA oxidase: MICPUCDRAFT_31340, MICPUCDRAFT_50689; acyl-CoA dehydrogenase: MICPUCDRAFT_55837, MICPUCDRAFT_70897.
* alpha-D-Glucose <=> beta-D-Glucose (R01602, EC 5.1.3.3). Catalysed by aldose 1-epimerase: MICPUCDRAFT_18425.
* beta-D-Glucose <=> beta-D-Glucose 6-phosphate. ATP + beta-D-Glucose <=> ADP + beta-D-Glucose 6-phosphate (R01600, EC 2.7.1.2). Catalysed by glucokinase: MICPUCDRAFT_25964.
* alpha-D-Glucose <=> alpha-D-Glucose 6-phosphate. ATP + alpha-D-Glucose <=> ADP + alpha-D-Glucose 6-phosphate (R01786, EC 2.7.1.2). Catalysed by glucokinase: MICPUCDRAFT_25964.
* (S)-3-Hydroxybutanoyl-CoA <=> Acetoacetyl-CoA. (S)-3-Hydroxybutanoyl-CoA + NAD+ <=> Acetoacetyl-CoA + NADH + H+ (R01975, EC 1.1.1.35). Catalysed by enoyl-CoA hydratase/3-hydroxyacyl-CoA dehydrogenase: MICPUCDRAFT_45151.
* N-Acetylornithine <=> N-Acetyl-L-glutamate 5-semialdehyde. N-Acetylornithine + 2-Oxoglutarate <=> N-Acetyl-L-glutamate 5-semialdehyde + L-Glutamate (R02283, EC 2.6.1.11). Catalysed by acetylornithine aminotransferase: MICPUCDRAFT_59169.
* Long-chain acyl-CoA <=> Long-chain fatty acid. Long-chain acyl-CoA + H2O <=> Long-chain fatty acid + CoA (R09450, EC 3.1.2.2). Catalysed by acyl-coenzyme A thioesterase THEM4: MICPUCDRAFT_58619.
* Long-chain acyl-CoA <=> Wax ester (R09474, EC 2.3.1.20). Catalysed by diacylglycerol/phytol O-acyltransferase: MICPUCDRAFT_17329.
* Tropine <=> Tropinone. Tropine + NADP+ <=> Tropinone + NADPH + H+ (R02832, EC 1.1.1.206). Catalysed by tropinone reductase I: TR-1 (MICPUCDRAFT_32788), MICPUCDRAFT_43874.
* (S)-3-Hydroxybutanoyl-CoA <=> Crotonoyl-CoA. (S)-3-Hydroxybutanoyl-CoA <=> Crotonoyl-CoA + H2O (R03026, EC 4.2.1.17). Catalysed by enoyl-CoA hydratase/3-hydroxyacyl-CoA dehydrogenase: MICPUCDRAFT_45151.
* (S)-2-Methylbutanoyl-CoA <=> 2-Methylbut-2-enoyl-CoA. (S)-2-Methylbutanoyl-CoA + Acceptor <=> 2-Methylbut-2-enoyl-CoA + Reduced acceptor (R03172, EC 1.3.8.7). Catalysed by acyl-CoA dehydrogenase: MICPUCDRAFT_55837, MICPUCDRAFT_70897.
* 5-Phosphoribosylamine <=> 5'-Phosphoribosylglycinamide. ATP + 5-Phosphoribosylamine + Glycine <=> ADP + Orthophosphate + 5'-Phosphoribosylglycinamide (R04144, EC 6.3.4.13). Catalysed by phosphoribosylamine---glycine ligase: MICPUCDRAFT_20099.
* 5'-Phosphoribosylglycinamide <=> 5'-Phosphoribosyl-N-formylglycinamide. 10-Formyltetrahydrofolate + 5'-Phosphoribosylglycinamide <=> Tetrahydrofolate + 5'-Phosphoribosyl-N-formylglycinamide (R04325, EC 2.1.2.2). Catalysed by phosphoribosylglycinamide formyltransferase: MICPUCDRAFT_51596.
* 5'-Phosphoribosyl-N-formylglycinamide <=> 2-(Formamido)-N1-(5'-phosphoribosyl)acetamidine. ATP + 5'-Phosphoribosyl-N-formylglycinamide + L-Glutamine + H2O <=> ADP + Orthophosphate + 2-(Formamido)-N1-(5'-phosphoribosyl)acetamidine + L-Glutamate (R04463, EC 6.3.5.3). Catalysed by phosphoribosylformylglycinamidine synthase: MICPUCDRAFT_21029.
* 1-(5-Phospho-D-ribosyl)-5-amino-4-imidazolecarboxylate <=> Aminoimidazole ribotide. 1-(5-Phospho-D-ribosyl)-5-amino-4-imidazolecarboxylate <=> Aminoimidazole ribotide + CO2 (R04209, EC 4.1.1.21). Catalysed by phosphoribosylaminoimidazole carboxylase: MICPUCDRAFT_15308.
* 1-(5-Phospho-D-ribosyl)-5-amino-4-imidazolecarboxylate <=> 1-(5'-Phosphoribosyl)-5-amino-4-(N-succinocarboxamide)-imidazole. ATP + 1-(5-Phospho-D-ribosyl)-5-amino-4-imidazolecarboxylate + L-Aspartate <=> ADP + Orthophosphate + 1-(5'-Phosphoribosyl)-5-amino-4-(N-succinocarboxamide)-imidazole (R04591, EC 6.3.2.6). Catalysed by phosphoribosylaminoimidazole-succinocarboxamide synthase: MICPUCDRAFT_29996.
* 1-(5'-Phosphoribosyl)-5-amino-4-imidazolecarboxamide <=> 1-(5'-Phosphoribosyl)-5-formamido-4-imidazolecarboxamide. 10-Formyltetrahydrofolate + 1-(5'-Phosphoribosyl)-5-amino-4-imidazolecarboxamide <=> Tetrahydrofolate + 1-(5'-Phosphoribosyl)-5-formamido-4-imidazolecarboxamide (R04560, EC 2.1.2.3). Catalysed by phosphoribosylaminoimidazolecarboxamide formyltransferase / IMP cyclohydrolase: MICPUCDRAFT_52529.
* Divinyl chlorophyllide a <=> Chlorophyllide. Divinyl chlorophyllide a + NADPH + H+ <=> Chlorophyllide + NADP+ (R06272, EC 1.3.1.75). Catalysed by divinyl chlorophyllide a 8-vinyl-reductase: DVR (MICPUCDRAFT_40801).
* Chlorophyllide <=> Protochlorophyllide. Chlorophyllide + NADP+ <=> Protochlorophyllide + NADPH + H+ (R03845, EC 1.3.1.33). Catalysed by protochlorophyllide reductase: PORB/C (MICPUCDRAFT_17564), PORA (MICPUCDRAFT_33005).
* Protochlorophyllide <=> Divinylprotochlorophyllide. Divinylprotochlorophyllide + NADPH + H+ <=> Protochlorophyllide + NADP+ (R06896, EC 1.3.1.75). Catalysed by divinyl chlorophyllide a 8-vinyl-reductase: DVR.
* Chlorophyll a <=> Pheophytin a. Chlorophyll a + 2 H+ <=> Pheophytin a + Magnesium cation (R08584, EC 4.99.1.10). Catalysed by magnesium dechelatase: MICPUCDRAFT_48109.
* Chlorophyllide <=> Chlorophyll a. Chlorophyllide + Phytyl diphosphate <=> Chlorophyll a + Diphosphate (R06284, EC 2.5.1.62). Catalysed by chlorophyll/bacteriochlorophyll a synthase: CHLG (MICPUCDRAFT_33362).
* Chlorophyllide <=> 7(1)-Hydroxychlorophyllide a. Chlorophyllide + Oxygen + NADPH + H+ <=> 7(1)-Hydroxychlorophyllide a + H2O + NADP+ (R08203, EC 1.14.13.122). Catalysed by chlorophyllide a oxygenase: CAO (MICPUCDRAFT_60555).
* 7(1)-Hydroxychlorophyllide a <=> Chlorophyllide b. 7(1)-Hydroxychlorophyllide a + Oxygen + NADPH + H+ <=> Chlorophyllide b + 2 H2O + NADP+ (R08204, EC 1.14.13.122). Catalysed by chlorophyllide a oxygenase: CAO.
* Chlorophyllide b <=> Chlorophyll b. Chlorophyllide b + Phytyl diphosphate <=> Chlorophyll b + Diphosphate (R09067, EC 2.5.1.62). Catalysed by chlorophyll/bacteriochlorophyll a synthase: CHLG.
* Chlorophyll b <=> 7(1)-Hydroxychlorophyll a. 7(1)-Hydroxychlorophyll a + NAD+ <=> Chlorophyll b + NADH + H+ (R09069, EC 1.1.1.294). Catalysed by chlorophyll(ide) b reductase: MICPUCDRAFT_5073.
* 7(1)-Hydroxychlorophyll a <=> Chlorophyll a. 7(1)-Hydroxychlorophyll a + 2 Reduced ferredoxin + 2 H+ <=> Chlorophyll a + 2 Oxidized ferredoxin + H2O (R09071, EC 1.17.7.2). Catalysed by 7-hydroxymethyl chlorophyll a reductase: MICPUCDRAFT_13041.
* Chlorophyll b <=> 7(1)-Hydroxychlorophyll a. 7(1)-Hydroxychlorophyll a + NADP+ <=> Chlorophyll b + NADPH + H+ (R09070, EC 1.1.1.294). Catalysed by chlorophyll(ide) b reductase: MICPUCDRAFT_5073.
* 7(1)-Hydroxychlorophyllide a <=> Chlorophyllide b. 7(1)-Hydroxychlorophyllide a + NAD+ <=> Chlorophyllide b + NADH + H+ (R08914, EC 1.1.1.294). Catalysed by chlorophyll(ide) b reductase: MICPUCDRAFT_5073.
* 7(1)-Hydroxychlorophyllide a <=> Chlorophyllide b. 7(1)-Hydroxychlorophyllide a + NADP+ <=> Chlorophyllide b + NADPH + H+ (R08915, EC 1.1.1.294). Catalysed by chlorophyll(ide) b reductase: MICPUCDRAFT_5073.
* Chlorophyllide <=> Pheophorbide a. Chlorophyllide + 2 H+ <=> Pheophorbide a + Magnesium cation (R09033, EC 4.99.1.10). Catalysed by magnesium dechelatase: MICPUCDRAFT_48109.
* Bacteriochlorophyllide a <=> Geranylgeranyl bacteriochlorophyllide a. Geranylgeranyl diphosphate + Bacteriochlorophyllide a <=> Geranylgeranyl bacteriochlorophyllide a + Diphosphate (R11514, EC 2.5.1.133). Catalysed by chlorophyll/bacteriochlorophyll a synthase: CHLG.
* Divinyl chlorophyllide a <=> Divinylprotochlorophyllide. Divinyl chlorophyllide a + NADP+ <=> Divinylprotochlorophyllide + NADPH + H+ (R06286, EC 1.3.1.33). Catalysed by protochlorophyllide reductase: PORB/C, PORA.
* Lathosterol <=> 7-Dehydrocholesterol. Lathosterol + 2 Ferrocytochrome b5 + Oxygen + 2 H+ <=> 7-Dehydrocholesterol + 2 Ferricytochrome b5 + 2 H2O (R07215, EC 1.14.19.20). Catalysed by Delta7-sterol 5-desaturase: MICPUCDRAFT_55427.
* Long-chain aldehyde <=> Alkane. Long-chain aldehyde <=> Alkane + CO (R09466, EC 4.1.99.5). Catalysed by aldehyde decarbonylase: MICPUCDRAFT_20451.
* Very-long-chain (3R)-3-hydroxyacyl-CoA <=> Very-long-chain trans-2,3-dehydroacyl-CoA. Very-long-chain (3R)-3-hydroxyacyl-CoA <=> Very-long-chain trans-2,3-dehydroacyl-CoA + H2O (R10827, EC 4.2.1.134). Catalysed by very-long-chain (3R)-3-hydroxyacyl-CoA dehydratase: MICPUCDRAFT_44656, MICPUCDRAFT_58952.
* Very-long-chain trans-2,3-dehydroacyl-CoA <=> Very-long-chain acyl-CoA. Very-long-chain acyl-CoA + NADP+ <=> Very-long-chain trans-2,3-dehydroacyl-CoA + NADPH + H+ (R10828, EC 1.3.1.93). Catalysed by very-long-chain enoyl-CoA reductase: MICPUCDRAFT_49391.
* Bacteriochlorophyll a <=> Geranylgeranyl bacteriochlorophyllide a. Bacteriochlorophyll a + 3 NADP+ <=> Geranylgeranyl bacteriochlorophyllide a + 3 NADPH + 3 H+ (R11226, EC 1.3.1.111). Catalysed by geranylgeranyl diphosphate/geranylgeranyl-bacteriochlorophyllide a reductase: MICPUCDRAFT_49640.
* UDP-glucose <=> D-Glucose 1-phosphate. UTP + D-Glucose 1-phosphate <=> Diphosphate + UDP-glucose (R00289, EC 2.7.7.64). Catalysed by UDP-sugar pyrophosphorylase: MICPUCDRAFT_60817.
* UDP-glucose <=> Amylose. UDP-glucose + Amylose <=> UDP + Amylose (R00292, EC 2.4.1.242). Catalysed by granule-bound starch synthase: GBSSI.
* D-Fructose <=> D-Fructose 6-phosphate. ATP + D-Fructose <=> ADP + D-Fructose 6-phosphate (R00760, EC 2.7.1.4). Catalysed by fructokinase: MICPUCDRAFT_46426.
* UDP-glucose <=> alpha,alpha'-Trehalose 6-phosphate. UDP-glucose + alpha-D-Glucose 6-phosphate <=> UDP + alpha,alpha'-Trehalose 6-phosphate (R02737, EC 2.4.1.15). Catalysed by trehalose 6-phosphate synthase/phosphatase: MICPUCDRAFT_12941, MICPUCDRAFT_70807.
* alpha,alpha'-Trehalose 6-phosphate <=> alpha,alpha-Trehalose. alpha,alpha'-Trehalose 6-phosphate + H2O <=> alpha,alpha-Trehalose + Orthophosphate (R02778, EC 3.1.3.12). Catalysed by trehalose 6-phosphate phosphatase: MICPUCDRAFT_53489; trehalose 6-phosphate synthase/phosphatase: MICPUCDRAFT_12941, MICPUCDRAFT_70807.
* Links UDP-glucose and UDP-6-sulfoquinovose. UDP-glucose + Sulfite <=> UDP-6-sulfoquinovose + H2O (R05775, EC 3.13.1.1). Catalysed by UDP-sulfoquinovose synthase: MICPUCDRAFT_24405.
* Prephytoene diphosphate <=> all-trans-Phytoene + Diphosphate (R07270, EC 2.5.1.32). Catalysed by 15-cis-phytoene synthase: PSY2, PSY1.
* Episterol + 2 Ferrocytochrome b5 + Oxygen + 2 H+ <=> 5,7,24(28)-Ergostatrienol + 2 Ferricytochrome b5 + 2 H2O (R07505). Catalysed by Delta7-sterol 5-desaturase: MICPUCDRAFT_55427.
* Enzyme N6-(dihydrolipoyl)lysine + NAD+ <=> Enzyme N6-(lipoyl)lysine + NADH + H+ (R07618, EC 1.8.1.4). Catalysed by dihydrolipoyl dehydrogenase: DLDH-GCSL, DLDH2-GCSL2.

Other genes on the map:
* PPDK_1 (MICPUCDRAFT_27547): uncharacterized protein [K01006; EC 2.7.9.1]
* PPDK_2 (MICPUCDRAFT_31359): uncharacterized protein [K01006; EC 2.7.9.1]

Modules complete in this genome:
* Lysine biosynthesis, DAP aminotransferase pathway, aspartate => lysine (M00527)
* Tocopherol/tocotorienol biosynthesis, homogentisate + phytyl/geranylgeranyl-PP => tocopherol/tocotorienol (M00112)
* Valine/isoleucine biosynthesis, pyruvate => valine / 2-oxobutanoate => isoleucine (M00019)
* Cysteine biosynthesis, serine => cysteine (M00021)
* Shikimate pathway, phosphoenolpyruvate + erythrose-4P => chorismate (M00022)
* Tryptophan biosynthesis, chorismate => tryptophan (M00023)
* C10-C20 isoprenoid biosynthesis, bacteria (M00364)
* C10-C20 isoprenoid biosynthesis, plants (M00366)
* Tyrosine biosynthesis, chorismate => arogenate => tyrosine (M00040)
* Threonine biosynthesis, aspartate => homoserine => threonine (M00018)
* Heme biosynthesis, plants and bacteria, glutamate => heme (M00121)
* C5 isoprenoid biosynthesis, non-mevalonate pathway (M00096)
* Lycopene biosynthesis, geranylgeranyl-PP => lycopene (M00097)
* Leucine biosynthesis, 2-oxoisovalerate => 2-oxoisocaproate (M00432)
* Phenylalanine biosynthesis, chorismate => arogenate => phenylalanine (M00910)
* Xanthophyll cycle (M01046)
